Carbon fixation in photosynthetic organisms in Gardnerella vaginalis
Subsystem of 2702.180 (emmamglass/Gardnerella_Pangenome), a genome-scale metabolic model of Gardnerella vaginalis. It holds 3 reactions and 4 genes.
The model file names no subsystems; reactions are grouped by the subsystem or pathway that their identifiers have in BiGG, VMH, KEGG or MetaCyc, so a group may be only a fragment of its pathway.
Identifiers like gvg:HMPREF0421_20576 are KEGG genes, often of other species, which seem to stand in for this genome's matching genes.

- 6-O-phosphonato-beta-D-fructofuranose + Phosphate => Acetylphosphate + D-Erythrose4-phosphate + H2O in the cytosol. D-fructose-6-phosphate D-erythrose-4-phosphate-lyase (adding phosphate, acetyl-phosphate-forming) (EC 4.1.2.22), encoded by gvg:HMPREF0421_20576.
- Glycerone-phosphate + D-Erythrose4-phosphate <=> Sedoheptulose 1,7-bisphosphate in the cytosol. Sedoheptulose 1,7-Bisphosphate D-Glyceraldehyde-3-Phosphate-Lyase (EC 4.1.2.-, 4.1.2.13), encoded by gvg:HMPREF0421_20056.
- D-fructose-6-phosphate + Glyceraldehyde3-phosphate <=> D-Xylulose5-phosphate + D-Erythrose4-phosphate in the cytosol. Transketolase, Putative (EC 2.2.1.1), encoded by gva:HMPREF0424_0902 or apv:Apar_0129.

Genes: gvg:HMPREF0421_20576, gvg:HMPREF0421_20056, gva:HMPREF0424_0902, apv:Apar_0129